iJO1366 (dn8-bit/Muacc): tRNA Charging
Organism: Escherichia coli str. K-12 substr. MG1655
22 reactions and 24 genes.

- L-Methionine + ATP + tRNA(Met) => AMP + Diphosphate + L-Methionyl-tRNA (Met) in the cytoplasm. Methionyl-tRNA synthetase (EC 6.1.1.10), encoded by metG [b2114].
- 10-Formyltetrahydrofolate + L-Methionyl-tRNA (Met) => H+ + N-Formylmethionyl-tRNA + 5,6,7,8-Tetrahydrofolate in the cytoplasm. Methionyl-tRNA formyltransferase (EC 2.1.2.9), encoded by fmt [b3288].
- ATP + L-Glutamine + tRNA(Gln) => AMP + Diphosphate + L-Glutaminyl-tRNA(Gln) in the cytoplasm. Glutaminyl-tRNA synthetase (EC 6.1.1.18), encoded by glnS [b0680].
- tRNA(Gly) + ATP + Glycine => AMP + Diphosphate + Glycyl-tRNA(Gly) in the cytoplasm. Glycyl-tRNA synthetase (EC 6.1.1.14), encoded by glyS [b3559] and glyQ [b3560].
- ATP + tRNA(Trp) + L-Tryptophan => AMP + Diphosphate + L-Tryptophanyl-tRNA(Trp) in the cytoplasm. Tryptophanyl-tRNA synthetase (EC 6.1.1.2), encoded by trpS [b3384].
- L-Serine + ATP + tRNA(Ser) => AMP + Diphosphate + L-Seryl-tRNA(Ser) in the cytoplasm. Seryl-tRNA synthetase (EC 6.1.1.11), encoded by serS [b0893].
- ATP + tRNA(Pro) + L-Proline => AMP + Diphosphate + L-Prolyl-tRNA(Pro) in the cytoplasm. Prolyl-tRNA synthetase (EC 6.1.1.15), encoded by proS [b0194].
- tRNA(Thr) + ATP + L-Threonine => AMP + Diphosphate + L-Threonyl-tRNA(Thr) in the cytoplasm. Threonyl-tRNA synthetase (EC 6.1.1.3), encoded by thrS [b1719].
- ATP + tRNA(Ala) + L-Alanine => AMP + Diphosphate + L-Alanyl-tRNA(Ala) in the cytoplasm. Alanyl-tRNA synthetase (EC 6.1.1.7), encoded by alaS [b2697].
- ATP + L-Tyrosine + tRNA(Tyr) => AMP + Diphosphate + L-Tyrosyl-tRNA(Tyr) in the cytoplasm. tyrosyl-tRNA synthetase (EC 6.1.1.1), encoded by tyrS [b1637].
- ATP + L-Aspartate + tRNA(Asp) => AMP + Diphosphate + L-Aspartyl-tRNA(Asp) in the cytoplasm. Aspartyl-tRNA synthetase (EC 6.1.1.12), encoded by aspS [b1866].
- ATP + L-Cysteine + tRNA(Cys) => AMP + Diphosphate + L-Cysteinyl-tRNA(Cys) in the cytoplasm. Cysteinyl-tRNA synthetase (EC 6.1.1.16), encoded by cysS [b0526].
- tRNA(Val) + ATP + L-Valine => AMP + Diphosphate + L-Valyl-tRNA(Val) in the cytoplasm. Valyl-tRNA synthetase (EC 6.1.1.9), encoded by valS [b4258].
- tRNA(Ile) + L-Isoleucine + ATP => AMP + Diphosphate + L-Isoleucyl-tRNA(Ile) in the cytoplasm. Isoleucyl-tRNA synthetase (EC 6.1.1.5), encoded by ileS [b0026].
- tRNA(Leu) + ATP + L-Leucine => AMP + Diphosphate + L-Leucyl-tRNA(Leu) in the cytoplasm. Leucyl-tRNA synthetase (EC 6.1.1.4), encoded by leuS [b0642].
- L-Serine + ATP + tRNA(SeCys) => AMP + Diphosphate + L-Seryl-tRNA(Sec) in the cytoplasm. Seryl-tRNA synthetase (selenocystein) (EC 6.1.1.11), encoded by serS [b0893].
- L-Seryl-tRNA(Sec) + Selenophosphate => L-Selenocysteinyl-tRNA(Sec) + H+ + Phosphate in the cytoplasm. selenocysteine synthase (EC 2.9.1.1), encoded by selA [b3591].
- ATP + L-Phenylalanine + tRNA(Phe) => AMP + Diphosphate + L-Phenylalanyl-tRNA(Phe) in the cytoplasm. Phenylalanyl-tRNA synthetase (EC 6.1.1.20), encoded by pheT [b1713] and pheS [b1714].
- L-Lysine + ATP + tRNA(Lys) => AMP + Diphosphate + L-Lysine-tRNA (Lys) in the cytoplasm. Lysyl-tRNA synthetase (EC 6.1.1.6), encoded by lysU [b4129] or lysS [b2890].
- tRNA(Arg) + L-Arginine + ATP => AMP + Diphosphate + L-Arginyl-tRNA(Arg) in the cytoplasm. Arginyl-tRNA synthetase (EC 6.1.1.19), encoded by argS [b1876].
- tRNA(His) + ATP + L-Histidine => AMP + Diphosphate + L-Histidyl-tRNA(His) in the cytoplasm. Histidyl-tRNA synthetase (EC 6.1.1.21), encoded by hisS [b2514].
- L-Asparagine + ATP + tRNA(Asn) => AMP + Diphosphate + L-Asparaginyl-tRNA(Asn) in the cytoplasm. Asparaginyl-tRNA synthetase (EC 6.1.1.22), encoded by asnS [b0930].

Genes: metG, glnS, glyS, glyQ, trpS, serS, proS, thrS, alaS, tyrS, fmt, aspS, cysS, valS, ileS, leuS, pheT, pheS, lysU, lysS, argS, hisS, asnS, selA